Fatty acid synthesis in Escherichia coli EC302 04
Subsystem of AGORA2 Escherichia coli EC302 04, a genome-scale metabolic model of Escherichia coli EC302 04, version 2.01. It holds 132 reactions and 14 genes.

reaction | equation | compartment | EC | gene rule | PMID
EAR10M11x: 10-methyl-trans-undec-2-enoyl-ACPNAD+ oxidoreductase (A-specific) | 10-methyl-trans-undec-2-enoyl-ACP + H+ + NADH -> 10-methyl-undecanoyl-ACP + NAD+ | cytosol | 1.3.1.9 | C381_RS11305 | -
3OAS10M11: 10-methyl-undecanoyl-ACPmalonyl-[acyl-carrier-protein] C-acyltransferase (decarboxylating) | 10-methyl-undecanoyl-ACP + H+ + Malonyl-[acyl-carrier protein] -> 12-methyl-3-oxo-tridecanoyl-ACP + acyl carrier protein + CO2 | cytosol | 2.3.1.41 | C381_RS15470 and C381_RS15490 | -
3OAR12M13: 12-methyl-3-oxo-tridecanoyl-ACPNADP+ oxidoreductase | 12-methyl-3-oxo-tridecanoyl-ACP + H+ + NADPH <-> 12-methyl-3-hydroxy-tridecanoyl-ACP + NADP+ | cytosol | 1.1.1.100 | C381_RS04285 or C381_RS15480 | -
FAS140ACPrev: Fatty-acyl-ACP synthase (n-C14:0ACP), reversed | acyl carrier protein + CO2 + H2O + Myristoyl-ACP (n-C14:0ACP) + 2 NADP+ -> Dodecanoyl-ACP (n-C12:0ACP) + 3 H+ + Malonyl-[acyl-carrier protein] + 2 NADPH | cytosol | - | - | -
3OAS140: 3-oxoacyl-[acyl-carrier-protein] synthase (n-C14:0) | Dodecanoyl-ACP (n-C12:0ACP) + H+ + Malonyl-[acyl-carrier protein] -> 3-Oxotetradecanoyl-[acyl-carrier protein] + acyl carrier protein + CO2 | cytosol | 2.3.1.41 | (C381_RS15490 and C381_RS15470) or C381_RS06980 | -
3OAR140: 3-oxoacyl-[acyl-carrier-protein] reductase (n-C14:0) | 3-Oxotetradecanoyl-[acyl-carrier protein] + H+ + NADPH <-> (R)-3-Hydroxytetradecanoyl-[acyl-carrier protein] + NADP+ | cytosol | 1.1.1.100 | C381_RS15480 or C381_RS04285 | -
3HAD140: 3-hydroxyacyl-[acyl-carrier-protein] dehydratase (n-C14:0) | (R)-3-Hydroxytetradecanoyl-[acyl-carrier protein] -> H2O + trans-Tetradec-2-enoyl-[acyl-carrier protein] | cytosol | 4.2.1.59 | - | -
EAR140x: enoyl-[acyl-carrier-protein] reductase (NADH) (n-C14:0) | H+ + NADH + trans-Tetradec-2-enoyl-[acyl-carrier protein] -> Myristoyl-ACP (n-C14:0ACP) + NAD+ | cytosol | 1.3.1.9 | C381_RS11305 | -
3OAS160: 3-oxoacyl-[acyl-carrier-protein] synthase (n-C16:0) | H+ + Malonyl-[acyl-carrier protein] + Myristoyl-ACP (n-C14:0ACP) -> 3-Oxohexadecanoyl-[acyl-carrier protein] + acyl carrier protein + CO2 | cytosol | 2.3.1.41 | (C381_RS15470 and C381_RS15490) or C381_RS06980 | -
3OAR160: 3-oxoacyl-[acyl-carrier-protein] reductase (n-C16:0) | 3-Oxohexadecanoyl-[acyl-carrier protein] + H+ + NADPH <-> R-3-hydroxypalmitoyl-[acyl-carrier protein] + NADP+ | cytosol | 1.1.1.100 | C381_RS15480 or C381_RS04285 | -
3HAD160: 3-hydroxyacyl-[acyl-carrier-protein] dehydratase (n-C16:0) | R-3-hydroxypalmitoyl-[acyl-carrier protein] -> H2O + trans-Hexadec-2-enoyl-[acyl-carrier protein] | cytosol | 4.2.1.59 | - | -
EAR160x: enoyl-[acyl-carrier-protein] reductase (NADH) (n-C16:0) | H+ + NADH + trans-Hexadec-2-enoyl-[acyl-carrier protein] -> NAD+ + Palmitoyl-ACP (n-C16:0ACP) | cytosol | 1.3.1.9 | C381_RS11305 | -
3OAS180: 3-oxoacyl-[acyl-carrier-protein] synthase (n-C18:0) | H+ + Malonyl-[acyl-carrier protein] + Palmitoyl-ACP (n-C16:0ACP) -> 3-Oxooctadecanoyl-[acyl-carrier protein] + acyl carrier protein + CO2 | cytosol | 2.3.1.41 | C381_RS15490 and C381_RS15470 | -
3OAR180: 3-oxoacyl-[acyl-carrier-protein] reductase (n-C18:0) | 3-Oxooctadecanoyl-[acyl-carrier protein] + H+ + NADPH <-> (R)-3-Hydroxyoctadecanoyl-[acyl-carrier protein] + NADP+ | cytosol | 1.1.1.100 | C381_RS04285 or C381_RS15480 | -
3HAD180: 3-hydroxyacyl-[acyl-carrier-protein] dehydratase (n-C18:0) | (R)-3-Hydroxyoctadecanoyl-[acyl-carrier protein] -> H2O + trans-octadec-2-enoyl-[acyl-carrier protein] | cytosol | 4.2.1.59 | - | -
EAR180x: enoyl-[acyl-carrier-protein] reductase (NADH) (n-C18:0) | H+ + NADH + trans-octadec-2-enoyl-[acyl-carrier protein] -> NAD+ + Octadecanoyl-ACP (n-C18:0ACP) | cytosol | 1.3.1.9 | C381_RS11305 | -
3OAS100: 3-oxoacyl-[acyl-carrier-protein] synthase (n-C10:0) | H+ + Malonyl-[acyl-carrier protein] + Octanoyl-ACP (n-C8:0ACP) -> 3-Oxodecanoyl-[acyl-carrier protein] + acyl carrier protein + CO2 | cytosol | 2.3.1.41 | (C381_RS15470 and C381_RS15490) or C381_RS06980 | -
3OAR100: 3-oxoacyl-[acyl-carrier-protein] reductase (n-C10:0) | 3-Oxodecanoyl-[acyl-carrier protein] + H+ + NADPH <-> (R)-3-Hydroxydecanoyl-[acyl-carrier protein] + NADP+ | cytosol | 1.1.1.100 | C381_RS15480 or C381_RS04285 | -
3HAD100: 3-hydroxyacyl-[acyl-carrier-protein] dehydratase (n-C10:0) | (R)-3-Hydroxydecanoyl-[acyl-carrier protein] -> H2O + trans-Dec-2-enoyl-[acyl-carrier protein] | cytosol | 4.2.1.59 | - | -
EAR100x: enoyl-[acyl-carrier-protein] reductase (NADH) (n-C10:0) | H+ + NADH + trans-Dec-2-enoyl-[acyl-carrier protein] -> Decanoyl-ACP (n-C10:0ACP) + NAD+ | cytosol | 1.3.1.9 | C381_RS11305 | -
3OAS120: 3-oxoacyl-[acyl-carrier-protein] synthase (n-C12:0) | Decanoyl-ACP (n-C10:0ACP) + H+ + Malonyl-[acyl-carrier protein] -> 3-Oxododecanoyl-[acyl-carrier protein] + acyl carrier protein + CO2 | cytosol | 2.3.1.41 | (C381_RS15490 and C381_RS15470) or C381_RS06980 | -
3OAR120: 3-oxoacyl-[acyl-carrier-protein] reductase (n-C12:0) | 3-Oxododecanoyl-[acyl-carrier protein] + H+ + NADPH <-> (R)-3-Hydroxydodecanoyl-[acyl-carrier protein] + NADP+ | cytosol | 1.1.1.100 | C381_RS04285 or C381_RS15480 | -
3HAD120: 3-hydroxyacyl-[acyl-carrier-protein] dehydratase (n-C12:0) | (R)-3-Hydroxydodecanoyl-[acyl-carrier protein] -> H2O + trans-Dodec-2-enoyl-[acyl-carrier protein] | cytosol | 4.2.1.59 | - | -
EAR120x: enoyl-[acyl-carrier-protein] reductase (NADH) (n-C12:0) | H+ + NADH + trans-Dodec-2-enoyl-[acyl-carrier protein] -> Dodecanoyl-ACP (n-C12:0ACP) + NAD+ | cytosol | 1.3.1.9 | C381_RS11305 | -
3OAS10M12: 10-methyl-dodecanoyl-ACPmalonyl-[acyl-carrier-protein] C-acyltransferase (decarboxylating) | 10-methyl-dodecanoyl-ACP + H+ + Malonyl-[acyl-carrier protein] -> 12-methyl-3-oxo-tetra-decanoyl-ACP + acyl carrier protein + CO2 | cytosol | 2.3.1.41 | C381_RS15490 and C381_RS15470 | -
3OAR12M14: 12-methyl-3-oxo-tetra-decanoyl-ACPNADP+ oxidoreductase | 12-methyl-3-oxo-tetra-decanoyl-ACP + H+ + NADPH <-> 12-methyl-3-hydroxy-tetra-decanoyl-ACP + NADP+ | cytosol | 1.1.1.100 | C381_RS15480 or C381_RS04285 | -
3HAD12M14: 12-methyl-3-hydroxy-tetra-decanoyl-ACP hydro-lyase | 12-methyl-3-hydroxy-tetra-decanoyl-ACP -> 12-methyl-trans-tetra-dec-2-enoyl-ACP + H2O | cytosol | 4.2.1.59 | - | -
EAR12M14x: 12-methyl-trans-tetra-dec-2-enoyl-ACPNAD+ oxidoreductase (A-specific) | 12-methyl-trans-tetra-dec-2-enoyl-ACP + H+ + NADH -> 12-methyl-tetra-decanoyl-ACP + NAD+ | cytosol | 1.3.1.9 | C381_RS11305 | -
3OAS12M14: 12-methyl-tetra-decanoyl-ACPmalonyl-[acyl-carrier-protein] C-acyltransferase (decarboxylating) | 12-methyl-tetra-decanoyl-ACP + H+ + Malonyl-[acyl-carrier protein] -> 14-methyl-3-oxo-hexa-decanoyl-ACP + acyl carrier protein + CO2 | cytosol | 2.3.1.41 | C381_RS15490 and C381_RS15470 | -
3OAR14M16: 14-methyl-3-oxo-hexa-decanoyl-ACPNADP+ oxidoreductase | 14-methyl-3-oxo-hexa-decanoyl-ACP + H+ + NADPH <-> 14-methyl-3-hydroxy-hexa-decanoyl-ACP + NADP+ | cytosol | 1.1.1.100 | C381_RS15480 or C381_RS04285 | -
3HAD14M16: 14-methyl-3-hydroxy-hexa-decanoyl-ACP hydro-lyase | 14-methyl-3-hydroxy-hexa-decanoyl-ACP -> 14-methyl-trans-hexa-dec-2-enoyl-ACP + H2O | cytosol | 4.2.1.59 | - | -
EAR14M16x: 14-methyl-trans-hexa-dec-2-enoyl-ACPNAD+ oxidoreductase (A-specific) | 14-methyl-trans-hexa-dec-2-enoyl-ACP + H+ + NADH -> 14-methyl-hexa-decanoyl-ACP + NAD+ | cytosol | 1.3.1.9 | C381_RS11305 | -
3OAS11M12: 11-methyl-dodecanoyl-ACPmalonyl-[acyl-carrier-protein] C-acyltransferase (decarboxylating) | 11-methyl-dodecanoyl-ACP + H+ + Malonyl-[acyl-carrier protein] -> 13-methyl-3-oxo-tetra-decanoyl-ACP + acyl carrier protein + CO2 | cytosol | 2.3.1.41 | C381_RS15470 and C381_RS15490 | -
3OAR13M14: 13-methyl-3-oxo-tetra-decanoyl-ACPNADP+ oxidoreductase | 13-methyl-3-oxo-tetra-decanoyl-ACP + H+ + NADPH <-> 13-methyl-3-hydroxy-tetra-decanoyl-ACP + NADP+ | cytosol | 1.1.1.100 | C381_RS15480 or C381_RS04285 | -
3HAD13M14: 13-methyl-3-hydroxy-tetra-decanoyl-ACP hydro-lyase | 13-methyl-3-hydroxy-tetra-decanoyl-ACP -> 13-methyl-trans-tetra-dec-2-enoyl-ACP + H2O | cytosol | 4.2.1.59 | - | -
EAR13M14x: 13-methyl-trans-tetra-dec-2-enoyl-ACPNAD+ oxidoreductase (A-specific) | 13-methyl-trans-tetra-dec-2-enoyl-ACP + H+ + NADH -> 13-methyl-tetra-decanoyl-ACP + NAD+ | cytosol | 1.3.1.9 | C381_RS11305 | -
3OAS13M14: 13-methyl-tetra-decanoyl-ACPmalonyl-[acyl-carrier-protein] C-acyltransferase (decarboxylating) | 13-methyl-tetra-decanoyl-ACP + H+ + Malonyl-[acyl-carrier protein] -> 15-methyl-3-oxo-hexa-decanoyl-ACP + acyl carrier protein + CO2 | cytosol | 2.3.1.41 | C381_RS15490 and C381_RS15470 | -
3OAR15M16: 15-methyl-3-oxo-hexa-decanoyl-ACPNADP+ oxidoreductase | 15-methyl-3-oxo-hexa-decanoyl-ACP + H+ + NADPH <-> 15-methyl-3-hydroxy-hexa-decanoyl-ACP + NADP+ | cytosol | 1.1.1.100 | C381_RS15480 or C381_RS04285 | -
3HAD15M16: 15-methyl-3-hydroxy-hexa-decanoyl-ACP hydro-lyase | 15-methyl-3-hydroxy-hexa-decanoyl-ACP -> 15-methyl-trans-hexa-dec-2-enoyl-ACP + H2O | cytosol | 4.2.1.59 | - | -
EAR15M16x: 15-methyl-trans-hexa-dec-2-enoyl-ACPNAD+ oxidoreductase (A-specific) | 15-methyl-trans-hexa-dec-2-enoyl-ACP + H+ + NADH -> 15-methyl-hexa-decanoyl-ACP + NAD+ | cytosol | 1.3.1.9 | C381_RS11305 | -
3OAS12M13: 12-methyl-tridecanoyl-ACPmalonyl-[acyl-carrier-protein] C-acyltransferase (decarboxylating) | 12-methyl-tridecanoyl-ACP + H+ + Malonyl-[acyl-carrier protein] -> 14-methyl-3-oxo-pentadecanoyl-ACP + acyl carrier protein + CO2 | cytosol | 2.3.1.41 | C381_RS15490 and C381_RS15470 | -
3OAR14M15: 14-methyl-3-oxo-pentadecanoyl-ACPNADP+ oxidoreductase | 14-methyl-3-oxo-pentadecanoyl-ACP + H+ + NADPH <-> 14-methyl-3-hydroxy-pentadecanoyl-ACP + NADP+ | cytosol | 1.1.1.100 | C381_RS15480 or C381_RS04285 | -
3OAS2M3: 2-methylpropionyl-ACPmalonyl-[acyl-carrier-protein] C-acyltransferase (decarboxylating) | 2-methylpropionyl-ACP,isobutyryl-ACP + H+ + Malonyl-[acyl-carrier protein] -> 4-methyl-3-oxo-pentanoyl-ACP + acyl carrier protein + CO2 | cytosol | 2.3.1.41 | C381_RS15470 and C381_RS15490 | -
3OAR4M5: 4-methyl-3-oxo-pentanoyl-ACPNADP+ oxidoreductase | 4-methyl-3-oxo-pentanoyl-ACP + H+ + NADPH <-> 4-methyl-3-hydroxy-pentanoyl-ACP + NADP+ | cytosol | 1.1.1.100 | C381_RS15480 or C381_RS04285 | -
3OAS3M4: 3-methylbutanoyl-ACPmalonyl-[acyl-carrier-protein] C-acyltransferase (decarboxylating) | 3-methylbutanoyl-ACP,isovaleryl-ACP + H+ + Malonyl-[acyl-carrier protein] -> 5-methyl-3-oxo-hexanoyl-ACP + acyl carrier protein + CO2 | cytosol | 2.3.1.41 | C381_RS15490 and C381_RS15470 | -
3OAR5M6: 5-methyl-3-oxo-hexanoyl-ACPNADP+ oxidoreductase | 5-methyl-3-oxo-hexanoyl-ACP + H+ + NADPH <-> 5-methyl-3-hydroxy-hexanoyl-ACP + NADP+ | cytosol | 1.1.1.100 | C381_RS04285 or C381_RS15480 | -
3HAD5M6: 5-methyl-3-hydroxy-hexanoyl-ACP hydro-lyase | 5-methyl-3-hydroxy-hexanoyl-ACP -> 5-methyl-trans-hex-2-enoyl-ACP + H2O | cytosol | 4.2.1.59 | - | -
EAR5M6x: 5-methyl-trans-hex-2-enoyl-ACPNAD+ oxidoreductase (A-specific) | 5-methyl-trans-hex-2-enoyl-ACP + H+ + NADH -> 5-methyl-hexanoyl-ACP + NAD+ | cytosol | 1.3.1.9 | C381_RS11305 | -
3OAS5M6: 5-methyl-hexanoyl-ACPmalonyl-[acyl-carrier-protein] C-acyltransferase (decarboxylating) | 5-methyl-hexanoyl-ACP + H+ + Malonyl-[acyl-carrier protein] -> 7-methyl-3-oxo-octanoyl-ACP + acyl carrier protein + CO2 | cytosol | 2.3.1.41 | C381_RS15490 and C381_RS15470 | -
3OAR7M8: 7-methyl-3-oxo-octanoyl-ACPNADP+ oxidoreductase | 7-methyl-3-oxo-octanoyl-ACP + H+ + NADPH <-> 7-methyl-3-hydroxy-octanoyl-ACP + NADP+ | cytosol | 1.1.1.100 | C381_RS15480 or C381_RS04285 | -
3HAD7M8: 7-methyl-3-hydroxy-octanoyl-ACP hydro-lyase | 7-methyl-3-hydroxy-octanoyl-ACP -> 7-methyl-trans-oct-2-enoyl-ACP + H2O | cytosol | 4.2.1.59 | - | -
EAR7M8x: 7-methyl-trans-oct-2-enoyl-ACPNAD+ oxidoreductase (A-specific) | 7-methyl-trans-oct-2-enoyl-ACP + H+ + NADH -> 7-methyl-octanoyl-ACP + NAD+ | cytosol | 1.3.1.9 | C381_RS11305 | -
3OAS7M8: 7-methyl-octanoyl-ACPmalonyl-[acyl-carrier-protein] C-acyltransferase (decarboxylating) | 7-methyl-octanoyl-ACP + H+ + Malonyl-[acyl-carrier protein] -> 9-methyl-3-oxo-decanoyl-ACP + acyl carrier protein + CO2 | cytosol | 2.3.1.41 | C381_RS15490 and C381_RS15470 | -
3OAR9M10: 9-methyl-3-oxo-decanoyl-ACPNADP+ oxidoreductase | 9-methyl-3-oxo-decanoyl-ACP + H+ + NADPH <-> 9-methyl-3-hydroxy-decanoyl-ACP + NADP+ | cytosol | 1.1.1.100 | C381_RS04285 or C381_RS15480 | -
3HAD9M10: 9-methyl-3-hydroxy-decanoyl-ACP hydro-lyase | 9-methyl-3-hydroxy-decanoyl-ACP -> 9-methyl-trans-dec-2-enoyl-ACP + H2O | cytosol | 4.2.1.59 | - | -
EAR9M10x: 9-methyl-trans-dec-2-enoyl-ACPNAD+ oxidoreductase (A-specific) | 9-methyl-trans-dec-2-enoyl-ACP + H+ + NADH -> 9-methyl-decanoyl-ACP + NAD+ | cytosol | 1.3.1.9 | C381_RS11305 | -
3OAS9M10: 9-methyl-decanoyl-ACPmalonyl-[acyl-carrier-protein] C-acyltransferase (decarboxylating) | 9-methyl-decanoyl-ACP + H+ + Malonyl-[acyl-carrier protein] -> 11-methyl-3-oxo-dodecanoyl-ACP + acyl carrier protein + CO2 | cytosol | 2.3.1.41 | C381_RS15490 and C381_RS15470 | -
3OAR11M12: 11-methyl-3-oxo-dodecanoyl-ACPNADP+ oxidoreductase | 11-methyl-3-oxo-dodecanoyl-ACP + H+ + NADPH <-> 11-methyl-3-hydroxy-dodecanoyl-ACP + NADP+ | cytosol | 1.1.1.100 | C381_RS15480 or C381_RS04285 | -
3HAD11M12: 11-methyl-3-hydroxy-dodecanoyl-ACP hydro-lyase | 11-methyl-3-hydroxy-dodecanoyl-ACP -> 11-methyl-trans-dodec-2-enoyl-ACP + H2O | cytosol | 4.2.1.59 | - | -
EAR11M12x: 11-methyl-trans-dodec-2-enoyl-ACPNAD+ oxidoreductase (A-specific) | 11-methyl-trans-dodec-2-enoyl-ACP + H+ + NADH -> 11-methyl-dodecanoyl-ACP + NAD+ | cytosol | 1.3.1.9 | C381_RS11305 | -
3OAS4M3O6: 4-methyl-3-oxo-hexanoyl-ACPmalonyl-[acyl-carrier-protein] C-acyltransferase (decarboxylating) | 2-methylbutanoyl-ACP,2-methylbutyryl-ACP + H+ + Malonyl-[acyl-carrier protein] -> 4-methyl-3-oxo-hexanoyl-ACP + acyl carrier protein + CO2 | cytosol | 2.3.1.41 | C381_RS15470 and C381_RS15490 | -
3OAR4M6: 4-methyl-3-oxo-hexanoyl-ACPNADP+ oxidoreductase | 4-methyl-3-oxo-hexanoyl-ACP + H+ + NADPH <-> 4-methyl-3-hydroxy-hexanoyl-ACP + NADP+ | cytosol | 1.1.1.100 | C381_RS04285 or C381_RS15480 | -
3HAD4M6: 4-methyl-3-hydroxy-hexanoyl-ACP hydro-lyase | 4-methyl-3-hydroxy-hexanoyl-ACP -> 4-methyl-trans-hex-2-enoyl-ACP + H2O | cytosol | 4.2.1.59 | - | -
EAR4M6x: 4-methyl-trans-hex-2-enoyl-ACPNAD+ oxidoreductase (A-specific) | 4-methyl-trans-hex-2-enoyl-ACP + H+ + NADH -> 4-methyl-hexanoyl-ACP + NAD+ | cytosol | 1.3.1.9 | C381_RS11305 | -
3OAS4M6: 4-methyl-hexanoyl-ACPmalonyl-[acyl-carrier-protein] C-acyltransferase (decarboxylating) | 4-methyl-hexanoyl-ACP + H+ + Malonyl-[acyl-carrier protein] -> 6-methyl-3-oxo-octanoyl-ACP + acyl carrier protein + CO2 | cytosol | 2.3.1.41 | C381_RS15490 and C381_RS15470 | -
3OAR6M8: 6-methyl-3-oxo-octanoyl-ACPNADP+ oxidoreductase | 6-methyl-3-oxo-octanoyl-ACP + H+ + NADPH <-> 6-methyl-3-hydroxy-octanoyl-ACP + NADP+ | cytosol | 1.1.1.100 | C381_RS15480 or C381_RS04285 | -
3HAD6M8: 6-methyl-3-hydroxy-octanoyl-ACP hydro-lyase | 6-methyl-3-hydroxy-octanoyl-ACP -> 6-methyl-trans-oct-2-enoyl-ACP + H2O | cytosol | 4.2.1.59 | - | -
EAR6M8x: 6-methyl-trans-oct-2-enoyl-ACPNAD+ oxidoreductase (A-specific) | 6-methyl-trans-oct-2-enoyl-ACP + H+ + NADH -> 6-methyl-octanoyl-ACP + NAD+ | cytosol | 1.3.1.9 | C381_RS11305 | -
3OAS6M8: 6-methyl-octanoyl-ACPmalonyl-[acyl-carrier-protein] C-acyltransferase (decarboxylating) | 6-methyl-octanoyl-ACP + H+ + Malonyl-[acyl-carrier protein] -> 8-methyl-3-oxo-decanoyl-ACP + acyl carrier protein + CO2 | cytosol | 2.3.1.41 | C381_RS15470 and C381_RS15490 | -
3OAR8M10: 8-methyl-3-oxo-decanoyl-ACPNADP+ oxidoreductase | 8-methyl-3-oxo-decanoyl-ACP + H+ + NADPH <-> 8-methyl-3-hydroxy-decanoyl-ACP + NADP+ | cytosol | 1.1.1.100 | C381_RS15480 or C381_RS04285 | -
3HAD8M10: 8-methyl-3-hydroxy-decanoyl-ACP hydro-lyase | 8-methyl-3-hydroxy-decanoyl-ACP -> 8-methyl-trans-dec-2-enoyl-ACP + H2O | cytosol | 4.2.1.59 | - | -
EAR8M10x: 8-methyl-trans-dec-2-enoyl-ACPNAD+ oxidoreductase (A-specific) | 8-methyl-trans-dec-2-enoyl-ACP + H+ + NADH -> 8-methyl-decanoyl-ACP + NAD+ | cytosol | 1.3.1.9 | C381_RS11305 | -
3OAS8M10: 8-methyl-decanoyl-ACPmalonyl-[acyl-carrier-protein] C-acyltransferase (decarboxylating) | 8-methyl-decanoyl-ACP + H+ + Malonyl-[acyl-carrier protein] -> 10-methyl-3-oxo-dodecanoyl-ACP + acyl carrier protein + CO2 | cytosol | 2.3.1.41 | C381_RS15490 and C381_RS15470 | -
3OAR10M12: 10-methyl-3-oxo-dodecanoyl-ACPNADP+ oxidoreductase | 10-methyl-3-oxo-dodecanoyl-ACP + H+ + NADPH <-> 10-methyl-3-hydroxy-dodecanoyl-ACP + NADP+ | cytosol | 1.1.1.100 | C381_RS15480 or C381_RS04285 | -
3HAD10M12: 10-methyl-3-hydroxy-dodecanoyl-ACP hydro-lyase | 10-methyl-3-hydroxy-dodecanoyl-ACP -> 10-methyl-trans-dodec-2-enoyl-ACP + H2O | cytosol | 4.2.1.59 | - | -
EAR10M12x: 10-methyl-trans-dodec-2-enoyl-ACPNAD+ oxidoreductase (A-specific) | 10-methyl-trans-dodec-2-enoyl-ACP + H+ + NADH -> 10-methyl-dodecanoyl-ACP + NAD+ | cytosol | 1.3.1.9 | C381_RS11305 | -
3OAS4M5: 4-methyl-pentanoyl-ACPmalonyl-[acyl-carrier-protein] C-acyltransferase (decarboxylating) | 4-methyl-pentanoyl-ACP + H+ + Malonyl-[acyl-carrier protein] -> 6-methyl-3-oxo-heptanoyl-ACP + acyl carrier protein + CO2 | cytosol | 2.3.1.41 | C381_RS15490 and C381_RS15470 | -
3OAR6M7: 6-methyl-3-oxo-heptanoyl-ACPNADP+ oxidoreductase | 6-methyl-3-oxo-heptanoyl-ACP + H+ + NADPH <-> 6-methyl-3-hydroxy-heptanoyl-ACP + NADP+ | cytosol | 1.1.1.100 | C381_RS04285 or C381_RS15480 | -
3OAS60: 3-oxoacyl-[acyl-carrier-protein] synthase (n-C6:0) | Butyryl-ACP (n-C4:0ACP) + H+ + Malonyl-[acyl-carrier protein] -> 3-Oxohexanoyl-[acyl-carrier protein] + acyl carrier protein + CO2 | cytosol | 2.3.1.41 | (C381_RS15470 and C381_RS15490) or C381_RS06980 | -
3OAR60: 3-oxoacyl-[acyl-carrier-protein] reductase (n-C6:0) | 3-Oxohexanoyl-[acyl-carrier protein] + H+ + NADPH <-> (R)-3-Hydroxyhexanoyl-[acyl-carrier protein] + NADP+ | cytosol | 1.1.1.100 | C381_RS04285 or C381_RS15480 | -
3HAD60: 3-hydroxyacyl-[acyl-carrier-protein] dehydratase (n-C6:0) | (R)-3-Hydroxyhexanoyl-[acyl-carrier protein] -> H2O + trans-Hex-2-enoyl-[acyl-carrier protein] | cytosol | 4.2.1.59 | - | -
EAR60x: enoyl-[acyl-carrier-protein] reductase (NADH) (n-C6:0) | H+ + NADH + trans-Hex-2-enoyl-[acyl-carrier protein] -> Hexanoyl-ACP (n-C6:0ACP) + NAD+ | cytosol | 1.3.1.9 | C381_RS11305 | -
3OAS80: 3-oxoacyl-[acyl-carrier-protein] synthase (n-C8:0) | H+ + Hexanoyl-ACP (n-C6:0ACP) + Malonyl-[acyl-carrier protein] -> 3-Oxooctanoyl-[acyl-carrier protein] + acyl carrier protein + CO2 | cytosol | 2.3.1.41 | (C381_RS15470 and C381_RS15490) or C381_RS06980 | -
3OAR80: 3-oxoacyl-[acyl-carrier-protein] reductase (n-C8:0) | 3-Oxooctanoyl-[acyl-carrier protein] + H+ + NADPH <-> (R)-3-Hydroxyoctanoyl-[acyl-carrier protein] + NADP+ | cytosol | 1.1.1.100 | C381_RS15480 or C381_RS04285 | -
3HAD80: 3-hydroxyacyl-[acyl-carrier-protein] dehydratase (n-C8:0) | (R)-3-Hydroxyoctanoyl-[acyl-carrier protein] -> H2O + trans-Oct-2-enoyl-[acyl-carrier protein] | cytosol | 4.2.1.59 | - | -
EAR80x: enoyl-[acyl-carrier-protein] reductase (NADH) (n-C8:0) | H+ + NADH + trans-Oct-2-enoyl-[acyl-carrier protein] -> NAD+ + Octanoyl-ACP (n-C8:0ACP) | cytosol | 1.3.1.9 | C381_RS11305 | -
3OAS6M7: 6-methyl-heptanoyl-ACPmalonyl-[acyl-carrier-protein] C-acyltransferase (decarboxylating) | 6-methyl-heptanoyl-ACP + H+ + Malonyl-[acyl-carrier protein] -> 8-methyl-3-oxo-nonanoyl-ACP + acyl carrier protein + CO2 | cytosol | 2.3.1.41 | C381_RS15470 and C381_RS15490 | -
3OAR8M9: 8-methyl-3-oxo-nonanoyl-ACPNADP+ oxidoreductase | 8-methyl-3-oxo-nonanoyl-ACP + H+ + NADPH <-> 8-methyl-3-hydroxy-nonanoyl-ACP + NADP+ | cytosol | 1.1.1.100 | C381_RS04285 or C381_RS15480 | -
3OAS8M9: 8-methyl-nonanoyl-ACPmalonyl-[acyl-carrier-protein] C-acyltransferase (decarboxylating) | 8-methyl-nonanoyl-ACP + H+ + Malonyl-[acyl-carrier protein] -> 10-methyl-3-oxo-undecanoyl-ACP + acyl carrier protein + CO2 | cytosol | 2.3.1.41 | C381_RS15490 and C381_RS15470 | -
3OAR10M11: 10-methyl-3-oxo-undecanoyl-ACPNADP+ oxidoreductase | 10-methyl-3-oxo-undecanoyl-ACP + H+ + NADPH <-> 10-methyl-3-hydroxy-undecanoyl-ACP + NADP+ | cytosol | 1.1.1.100 | C381_RS04285 or C381_RS15480 | -
KAS14: beta-ketoacyl-ACP synthase | Acetyl-ACP + H+ + Malonyl-[acyl-carrier protein] -> acyl carrier protein + Acetoacetyl-ACP + CO2 | cytosol | 2.3.1.41 | (C381_RS15470 and C381_RS15490) or C381_RS06980 | -
3OAR40: 3-oxoacyl-[acyl-carrier-protein] reductase (n-C4:0) | Acetoacetyl-ACP + H+ + NADPH <-> (3R)-3-Hydroxyacyl-[acyl-carrier protein] + NADP+ | cytosol | 1.1.1.100 | C381_RS04285 or C381_RS15480 | -
3HAD40: 3-hydroxyacyl-[acyl-carrier-protein] dehydratase (n-C4:0) | (3R)-3-Hydroxyacyl-[acyl-carrier protein] -> But-2-enoyl-[acyl-carrier protein] + H2O | cytosol | 4.2.1.59 | - | -
EAR40x: enoyl-[acyl-carrier-protein] reductase (NADH) (n-C4:0) | But-2-enoyl-[acyl-carrier protein] + H+ + NADH -> Butyryl-ACP (n-C4:0ACP) + NAD+ | cytosol | 1.3.1.9 | C381_RS11305 | -
EAR12M13x: 12-methyl-trans-tridec-2-enoyl-ACPNAD+ oxidoreductase (A-specific) | 12-methyl-trans-tridec-2-enoyl-ACP + H+ + NADH -> 12-methyl-tridecanoyl-ACP + NAD+ | cytosol | 1.3.1.9 | C381_RS11305 | -
EAR14M15x: 14-methyl-trans-pentadec-2-enoyl-ACPNAD+ oxidoreductase (A-specific) | 14-methyl-trans-pentadec-2-enoyl-ACP + H+ + NADH -> 14-methyl-pentadecanoyl-ACP + NAD+ | cytosol | 1.3.1.9 | C381_RS11305 | -
EAR4M5x: 4-methyl-trans-pent-2-enoyl-ACPNAD+ oxidoreductase (A-specific) | 4-methyl-trans-pent-2-enoyl-ACP + H+ + NADH -> 4-methyl-pentanoyl-ACP + NAD+ | cytosol | 1.3.1.9 | C381_RS11305 | -
EAR6M7x: 6-methyl-trans-hept-2-enoyl-ACPNAD+ oxidoreductase (A-specific) | 6-methyl-trans-hept-2-enoyl-ACP + H+ + NADH -> 6-methyl-heptanoyl-ACP + NAD+ | cytosol | 1.3.1.9 | C381_RS11305 | -
EAR8M9x: 8-methyl-trans-non-2-enoyl-ACPNAD+ oxidoreductase (A-specific) | 8-methyl-trans-non-2-enoyl-ACP + H+ + NADH -> 8-methyl-nonanoyl-ACP + NAD+ | cytosol | 1.3.1.9 | C381_RS11305 | -
ECOAH12: 3-hydroxyacyl-CoA dehydratase (3-hydroxyisobutyryl-CoA) | 2-Methylprop-2-enoyl-CoA + H2O -> (S)-3-Hydroxyisobutyryl-CoA | cytosol | 4.2.1.17 | C381_RS06555 or C381_RS16310 | -
ECOAH9: 2-Methylprop-2-enoyl-CoA (2-Methylbut-2-enoyl-CoA) | 2-methylcrotonoyl-CoA(4-) + H2O <-> (2S,3S)-3-hydroxy-2-methylbutanoyl-CoA(4-) | cytosol | 4.2.1.17 | C381_RS06555 or C381_RS16310 | -
HACD9: 3-hydroxyacyl-CoA dehydrogenase (2-Methylacetoacetyl-CoA) | (2S,3S)-3-hydroxy-2-methylbutanoyl-CoA(4-) + NAD+ <-> 2-methylacetoacetyl-CoA(4-) + H+ + NADH | cytosol | 1.1.1.35 | ((C381_RS00145 or C381_RS16310 or C381_RS06555) and unknown gene) or (C381_RS06555 or C381_RS16310 or C381_RS00145) | -
FACOAL140i: Fatty-Acid- Coenzyme A Ligase (Tetradecanoate) | ATP + CoA + tetradecanoate (n-C14:0) -> AMP + Diphosphate + Tetradecanoyl-CoA (n-C14:0CoA) | cytosol | 6.2.1.3 | WP_032159229.1 or C381_RS09650 | -
FACOAL160i: C160 Fatty Acid Activation | ATP + CoA + Hexadecanoate (n-C16:0) -> AMP + Palmitoyl-CoA (n-C16:0CoA) + Diphosphate | cytosol | 6.2.1.3 | WP_032159229.1 or C381_RS09650 | -
FACOAL161: Fatty-Acid- Coenzyme A Ligase (Hexadecenoate) | ATP + CoA + Hexadecenoate (n-C16:1) <-> AMP + Hexadecenoyl-CoA (n-C16:1CoA) + Diphosphate | cytosol | - | C381_RS09650 or WP_032159229.1 | -
FACOAL180i: C180 Fatty Acid Activation | ATP + CoA + octadecanoate (n-C18:0) -> AMP + Diphosphate + Stearoyl-CoA (n-C18:0CoA) | cytosol | 6.2.1.3 | C381_RS09650 or WP_032159229.1 | -
FACOAL181i: C181 Fatty Acid Activation | ATP + CoA + octadecenoate (n-C18:1) -> AMP + Octadecenoyl-CoA (n-C18:1CoA) + Diphosphate | cytosol | 6.2.1.3 | WP_032159229.1 or C381_RS09650 | -
FACOALAI15: fatty-acid--CoA ligase (ANTEISO15) | ATP + CoA + Fatty acid (Anteiso-C15:0) <-> fa4coa,Anteiso-C15:0 CoA Anteisopentadecanoyl-CoA + AMP + Diphosphate | cytosol | 6.2.1.3 | C381_RS09650 or WP_032159229.1 | -
FACOALAI17: fatty-acid--CoA ligase (ANTEISO17) | ATP + CoA + Fatty acid (Anteiso-C17:0) <-> fa12coa,Anteiso-C17:0 CoA Anteisoheptadecanoyl-CoA + AMP + Diphosphate | cytosol | 6.2.1.3 | WP_032159229.1 or C381_RS09650 | -
FACOALI14: fatty-acid--CoA ligase (ISO14) | ATP + CoA + Fatty acid (Iso-C14:0) <-> AMP + fa1coa,Iso-C14:0 CoA Isotetradecanoyl-CoA + Diphosphate | cytosol | 6.2.1.3 | C381_RS09650 or WP_032159229.1 | -
FACOALI15: fatty-acid--CoA ligase (ISO15) | ATP + CoA + Fatty acid (Iso-C15:0) <-> AMP + fa3coa,Iso-C15:0 CoA Isopentadecanoyl-CoA + Diphosphate | cytosol | 6.2.1.3 | WP_032159229.1 or C381_RS09650 | -
FACOALI16: fatty-acid--CoA ligase (ISO16) | ATP + CoA + Fatty acid (iso-C16:0) <-> AMP + fa6coa,Iso-C16:0 CoA Isohexadecanoyl-CoA + Diphosphate | cytosol | 6.2.1.3 | C381_RS09650 or WP_032159229.1 | -
FACOALI17: fatty-acid--CoA ligase (ISO17) | ATP + CoA + Fatty acid (Iso-C17:0) <-> AMP + fa11coa, Iso-C17:0 CoA Isoheptadecanoyl-CoA + Diphosphate | cytosol | 6.2.1.3 | C381_RS09650 or WP_032159229.1 | -
HACD1: 3-hydroxyacyl-CoA dehydrogenase (acetoacetyl-CoA) | Acetoacetyl-CoA + H+ + NADH <-> (S)-3-hydroxybutanoyl-CoA(4-) + NAD+ | cytosol | 1.1.1.35 | (unknown gene and (C381_RS00145 or C381_RS16310 or C381_RS06555)) or (C381_RS16310 or C381_RS00145 or C381_RS06555) | -
ECOAH1: 3-hydroxyacyl-CoA dehydratase (3-hydroxybutanoyl-CoA) | (S)-3-hydroxybutanoyl-CoA(4-) <-> crotonoyl-CoA(4-) + H2O | cytosol | 4.2.1.17 | C381_RS16310 or C381_RS06555 | -
HACD2: 3-hydroxyacyl-CoA dehydrogenase (3-oxohexanoyl-CoA) | 3-Oxohexanoyl-CoA + H+ + NADH <-> (S)-3-Hydroxyhexanoyl-CoA + NAD+ | cytosol | 1.1.1.35 | ((C381_RS00145 or C381_RS16310 or C381_RS06555) and unknown gene) or (C381_RS06555 or C381_RS00145 or C381_RS16310) | -
HACD3: 3-hydroxyacyl-CoA dehydrogenase (3-oxooctanoyl-CoA) | 3-Oxooctanoyl-CoA + H+ + NADH <-> (S)-3-Hydroxyoctanoyl-CoA + NAD+ | cytosol | 1.1.1.35 | ((C381_RS06555 or C381_RS16310 or C381_RS00145) and unknown gene) or (C381_RS00145 or C381_RS16310 or C381_RS06555) | -
ECOAH3: 3-hydroxyacyl-CoA dehydratase (3-hydroxyoctanoyl-CoA) | (S)-3-Hydroxyoctanoyl-CoA <-> H2O + trans-Oct-2-enoyl-CoA | cytosol | 4.2.1.17 | C381_RS06555 or C381_RS16310 | -
HACD4: 3-hydroxyacyl-CoA dehydrogenase (3-oxodecanoyl-CoA) | 3-Oxodecanoyl-CoA + H+ + NADH <-> (S)-3-Hydroxydecanoyl-CoA + NAD+ | cytosol | 1.1.1.35 | (unknown gene and (C381_RS00145 or C381_RS16310 or C381_RS06555)) or (C381_RS00145 or C381_RS16310 or C381_RS06555) | -
ECOAH4: 3-hydroxyacyl-CoA dehydratase (3-hydroxydecanoyl-CoA) | (S)-3-Hydroxydecanoyl-CoA <-> trans-Dec-2-enoyl-CoA + H2O | cytosol | 4.2.1.17 | C381_RS16310 or C381_RS06555 | -
HACD5: 3-hydroxyacyl-CoA dehydrogenase (3-oxododecanoyl-CoA) | 3-Oxododecanoyl-CoA + H+ + NADH <-> (S)-3-Hydroxydodecanoyl-CoA + NAD+ | cytosol | 1.1.1.35 | ((C381_RS06555 or C381_RS16310 or C381_RS00145) and unknown gene) or (C381_RS16310 or C381_RS00145 or C381_RS06555) | -
ECOAH5: 3-hydroxyacyl-CoA dehydratase (3-hydroxydodecanoyl-CoA) | (S)-3-Hydroxydodecanoyl-CoA <-> trans-Dodec-2-enoyl-CoA + H2O | cytosol | 4.2.1.17 | C381_RS16310 or C381_RS06555 | -
HACD6: 3-hydroxyacyl-CoA dehydrogenase (3-oxotetradecanoyl-CoA) | 3-Oxotetradecanoyl-CoA + H+ + NADH <-> (S)-3-Hydroxytetradecanoyl-CoA + NAD+ | cytosol | 1.1.1.35 | ((C381_RS00145 or C381_RS16310 or C381_RS06555) and unknown gene) or (C381_RS06555 or C381_RS16310 or C381_RS00145) | -
ECOAH6: 3-hydroxyacyl-CoA dehydratase (3-hydroxytetradecanoyl-CoA) | (S)-3-Hydroxytetradecanoyl-CoA <-> H2O + trans-Tetradec-2-enoyl-CoA | cytosol | 4.2.1.17 | C381_RS06555 or C381_RS16310 | -
HACD7: 3-hydroxyacyl-CoA dehydrogenase (3-oxohexadecanoyl-CoA) | 3-oxopalmitoyl-CoA(4-) + H+ + NADH <-> (S)-3-Hydroxyhexadecanoyl-CoA + NAD+ | cytosol | 1.1.1.35 | ((C381_RS00145 or C381_RS16310 or C381_RS06555) and unknown gene) or (C381_RS16310 or C381_RS00145 or C381_RS06555) | -
ECOAH7: 3-hydroxyacyl-CoA dehydratase (3-hydroxyhexadecanoyl-CoA) | (S)-3-Hydroxyhexadecanoyl-CoA <-> H2O + trans-Hexadec-2-enoyl-CoA | cytosol | 4.2.1.17 | C381_RS06555 or C381_RS16310 | -
HADPCOADH3: 3-hydroxyadipyl-CoA dehydrogenase (NADH) | (3S)-3-Hydroxyadipyl-CoA + NAD+ -> H+ + NADH + 3-Oxoadipyl-CoA | cytosol | 1.1.1.35 | (unknown gene and (C381_RS16310 or C381_RS00145 or C381_RS06555)) or (C381_RS00145 or C381_RS16310 or C381_RS06555) | -
RE0578C: Palmitoyl Coenzyme A Hydrolase | docosanoylcoa + H2O <-> CoA + Behenic acid + H+ | cytosol | - | C381_RS18925 or WP_000419063.1 or C381_RS02200 | -
RE0579C: Palmitoyl Coenzyme A Hydrolase | H2O + tetracosanoyl-CoA (n-C24:0CoA) <-> CoA + H+ + lignocerate | cytosol | 3.1.2.2 | WP_000419063.1 or C381_RS18925 or C381_RS02200 | -
RE3237C: RE3237 | H2O + nervonyl coenzyme A <-> CoA + H+ + nervonate | cytosol | - | C381_RS18925 or WP_000419063.1 or C381_RS02200 | -
RE3238C: RE3238 | 11-cis-eicosenoyl-CoA + H2O <-> Eicosenoic acid + CoA + H+ | cytosol | - | WP_000419063.1 or C381_RS18925 or C381_RS02200 | -
RE3239C: RE3239 | cis-13-docosenoyl-CoA + H2O <-> CoA + docosenoic acid (C22:1) + H+ | cytosol | - | C381_RS18925 or WP_000419063.1 or C381_RS02200 | -

Genes: C381_RS15480, C381_RS04285, C381_RS15470, C381_RS15490, C381_RS06980, C381_RS11305, C381_RS16310, C381_RS06555, WP_032159229.1, C381_RS09650, C381_RS00145, C381_RS18925, WP_000419063.1, C381_RS02200